One subsystem of Path2Models BMID000000140880, a genome-scale metabolic model of Pelobacter propionicus (strain DSM 2379): 16 reactions and 21 genes.
The model assigns no subsystems; reactions are grouped by the KEGG pathway of their KEGG reaction, so a group may be only a fragment of its pathway. Arrows are two-way because the pipeline did not curate directions.

- D-fructofuranose 1,6-bisphosphate(4-) ⇌ D-glyceraldehyde 3-phosphate + glycerone phosphate in the intracellular. D-fructose-1,6-bisphosphate D-glyceraldehyde-3-phosphate-lyase (glycerone-phosphate-forming) (EC 4.1.2.13), encoded by Ppro_1853 or MetaCyc_GHL0_1886_MONOMER.
- glycerone phosphate ⇌ D-glyceraldehyde 3-phosphate in the intracellular. D-glyceraldehyde-3-phosphate aldose-ketose-isomerase (EC 5.3.1.1), encoded by Ppro_1695 or MetaCyc_GHL0_1726_MONOMER.
- D-glyceraldehyde + glycerone phosphate ⇌ D-fructofuranose 1-phosphate(2-) in the intracellular. D-Fructose 1-phosphate D-glyceraldehyde-3-phosphate-lyase (EC 4.1.2.13), encoded by Ppro_1853 or MetaCyc_GHL0_1886_MONOMER.
- (S)-lactaldehyde + glycerone phosphate ⇌ L-fuculose 1-phosphate(2-) in the intracellular. L-Fuculose-1-phosphate lactaldehyde-lyase (EC 4.1.2.17), encoded by Ppro_2543.
- H(+) + D-fructofuranose 1,6-bisphosphate(4-) + ADP ⇌ ATP + beta-D-fructofuranose 6-phosphate(2-) in the intracellular. ATP:D-fructose-6-phosphate 1-phosphotransferase (EC 2.7.1.11), encoded by Ppro_1644 or Ppro_1776 or MetaCyc_GHL0_1670_MONOMER.
- H2O + D-fructofuranose 1,6-bisphosphate(4-) ⇌ beta-D-fructofuranose 6-phosphate(2-) + phosphate in the intracellular. D-Fructose-1,6-bisphosphate 1-phosphohydrolase (EC 3.1.3.11), encoded by Ppro_1776 or Ppro_1644 or MetaCyc_GHL0_1808_MONOMER.
- beta-D-fructofuranose 6-phosphate(2-) ⇌ D-mannopyranose 6-phosphate(2-) in the intracellular. D-mannose-6-phosphate aldose-ketose-isomerase (EC 5.3.1.8), encoded by Ppro_2096 or MetaCyc_GHL0_2130_MONOMER.
- 2 H(+) + D-mannopyranose 6-phosphate(2-) + Protein histidine ⇌ D-mannopyranose + Protein N(pi)-phospho-L-histidine in the intracellular. Protein-N(pai)-phosphohistidine:sugar N(pai)-phosphotransferase (EC 2.7.1.69), encoded by Ppro_0978.
- H(+) + D-mannopyranose 6-phosphate(2-) + ADP ⇌ D-mannopyranose + ATP in the intracellular. ATP:D-mannose 6-phosphotransferase (EC 2.7.1.1, 2.7.1.7), encoded by Ppro_0978.
- alpha-D-mannose 1-phosphate(2-) ⇌ D-mannopyranose 6-phosphate(2-) in the intracellular. D-mannose 6-phosphate 1,6-phosphomutase (EC 5.4.2.8), encoded by Ppro_0028 or MetaCyc_GHL0_2292_MONOMER.
- H(+) + D-fructofuranose 1,6-bisphosphate(4-) + phosphate ⇌ diphosphate(3-) + beta-D-fructofuranose 6-phosphate(2-) in the intracellular. diphosphate:D-fructose-6-phosphate 1-phosphotransferase (EC 2.7.1.90), encoded by Ppro_1644 or Ppro_1776 or MetaCyc_GHL0_1670_MONOMER.
- H(+) + GTP + alpha-D-mannose 1-phosphate(2-) ⇌ diphosphate(3-) + GDP-alpha-D-mannose in the intracellular. GTP:alpha-D-mannose-1-phosphate guanylyltransferase (EC 2.7.7.13), encoded by Ppro_0028 or Ppro_2094.
- H2O + GDP-4-dehydro-6-deoxy-alpha-D-mannose(2-) ⇌ GDP-alpha-D-mannose in the intracellular. GDP-mannose 4,6-hydro-lyase (GDP-4-dehydro-6-deoxy-D-mannose-forming) (EC 4.2.1.47), encoded by Ppro_3405 or MetaCyc_GHL0_3463_MONOMER.
- H(+) + GDP-alpha-D-mannose + phosphate ⇌ H(+) + GDP(2-) + alpha-D-mannose 1-phosphate(2-) in the intracellular. GDP:D-mannose-1-phosphate guanylyltransferase (EC 2.7.7.22), encoded by Ppro_0028 or Ppro_2094 or MetaCyc_GHL0_2128_MONOMER.
- H2O + 2 NAD(+) + GDP-alpha-D-mannose ⇌ 3 H(+) + 2 NADH(2-) + GDP-D-mannuronate in the intracellular. GDP-D-mannose:NAD+ 6-oxidoreductase (EC 1.1.1.132), encoded by MetaCyc_GHL0_1062_MONOMER or MetaCyc_GHL0_2481_MONOMER.
- H(+) + GDP-4-dehydro-6-deoxy-alpha-D-mannose(2-) + NADPH ⇌ GDP-beta-L-fucose(2-) + NADP(+) in the intracellular. GDP-L-fucose:NADP+ 4-oxidoreductase (3,5-epimerizing) (EC 1.1.1.271), encoded by Ppro_1425.

Subsystem: Fructose and mannose metabolism